Inositol catabolism in Listeria monocytogenes J0161
Subsystem of Listeria monocytogenes J0161 SEED model (ModelSEED/ProjectNotebooks), a genome-scale metabolic model of Listeria monocytogenes J0161. It holds 6 reactions and 6 genes.

- H2O + Inositol 4-phosphate → Phosphate + H+ + L-Inositol in the cytosol. myo-Inositol 4-phosphate phosphahydrolase (EC 3.1.3.25), encoded by peg.2498 and peg.2499.
- H2O + Inositol 3-phosphate → Phosphate + H+ + L-Inositol in the cytosol. 1D-myo-Inositol 3-phosphate phosphahydrolase (EC 3.1.3.25), encoded by peg.2498 and peg.2499.
- NAD + CoA + 3-Oxopropanoate ⇌ NADH + CO2 + Acetyl-CoA in the cytosol. 3-Oxopropanoate:NAD+ oxidoreductase (decarboxylating, (EC 1.2.1.18), encoded by peg.2894.
- H2O + DKDI → H+ + 5-Deoxy glucuronic acid in the cytosol. rxn12147 (EC 3.7.1.-, 3.7.1.22), encoded by peg.2897.
- 5-Deoxy glucuronic acid ⇌ DKH in the cytosol. rxn12146 (EC 5.3.1.-), encoded by peg.2895.
- ATP + DKH ⇌ ADP + DKHP in the cytosol. ATP:5-dehydro-2-deoxy-D-gluconate 6-phosphotransferase (EC 2.7.1.92), encoded by peg.2895 and peg.2896.